One subsystem of K.pneumoniae_KPPR1 (kelwyres/Bactabolize), a genome-scale metabolic model of Klebsiella pneumoniae: 9 reactions and 10 genes.
The model file names no subsystems; reactions are grouped by the subsystem or pathway that their identifiers have in BiGG, VMH, KEGG or MetaCyc, so a group may be only a fragment of its pathway.

reaction | equation | compartment | EC | gene rule | PMID
Alanine racemase | L-Alanine <=> D-Alanine | cytosol | 5.1.1.1 | alr or alr | -
D-Amino acid dehydrogenase | D-Alanine + FAD + H2O => FADH2 + Ammonium + Pyruvate | cytosol | 1.4.99.1 | dadA | -
L-alanine transaminase | 2-Oxoglutarate + L-Alanine <=> L-Glutamate + Pyruvate | cytosol | 2.6.1.2 | - | -
Aspartate transaminase | 2-Oxoglutarate + L-Aspartate <=> L-Glutamate + Oxaloacetate | cytosol | 2.6.1.1 | ybdL or aspC | -
L-asparaginase | L-Asparagine + H2O => L-Aspartate + Ammonium | periplasm | 3.5.1.1, 3.5.1.38, 3.5.5.4 | VK055_1297 | -
L-asparaginase | L-Asparagine + H2O => L-Aspartate + Ammonium | cytosol | 3.5.1.1, 3.5.1.38, 3.5.5.4 | ansA or ybiK | -
Asparagine synthase (glutamine-hydrolysing) | L-Aspartate + ATP C10H12N5O13P3 + L-Glutamine + H2O => AMP C10H12N5O7P + L-Asparagine + L-Glutamate + H+ + Diphosphate | cytosol | 6.3.5.4 | asnB | -
Asparagine synthetase | L-Aspartate + ATP C10H12N5O13P3 + Ammonium => AMP C10H12N5O7P + L-Asparagine + H+ + Diphosphate | cytosol | 6.3.1.1, 6.3.5.4 | asnA | -
L-aspartase | L-Aspartate => Fumarate + Ammonium | cytosol | 4.3.1.1 | aspA | -

Subsystem: Alanine and Aspartate Metabolism